One subsystem of Model Exported from COBRA Toolbox (emilpaulitz/PCM), a genome-scale metabolic model of Arabidopsis thaliana: 3 reactions and 10 genes.

- Cysteine + Hydrogen cyanide <-> H+, proton + Hydrosulfide + 3-Cyano-L-alanine in the chloroplast. L-cysteine hydrogen-sulfide-lyase (adding HCN) (EC 4.4.1.9), encoded by Potri.002G160800 or Potri.014G086300. Rhea 17821, 17822; KEGG R03524; MetaNetX MNXR147877. Evidence and GPR from Uniprot or BRENDA
- H2O, water + 3-Cyano-L-alanine -> L-Asparagine in the chloroplast. L-asparagine hydro-lyase (3-cyanoalanine-forming) (EC 3.5.5.4, 4.2.1.65), encoded by Potri.004G199600 or Potri.006G207700 or Potri.009G161001 or Potri.016G074200. Rhea 15385, 15386; KEGG R01267; MetaNetX MNXR106897. Evidence and GPR from Uniprot or BRENDA
- H2O, water + L-Asparagine -> Ammonia + Aspartate in the chloroplast. L-asparagine amidohydrolase (EC 3.5.1.1, 3.5.1.38, 3.5.5.4), encoded by Potri.004G199600 or Potri.006G207700 or Potri.009G161001 or Potri.016G074200 or Potri.002G122900 or Potri.014G080600 or Potri.012G063400 or Potri.014G022900. Rhea 21016, 21017; KEGG R00485; MetaNetX MNXR192440. Evidence and GPR from Uniprot or BRENDA

Subsystem: Cyanoamino acid metabolism